One subsystem of Enterobacter-Hormaechei (paromita98/RECONSTRUCTION-OF-GENOME-SCALE-METABOLIC-MODEL), a genome-scale metabolic model of Enterobacter hormaechei: 46 reactions and 2 genes.

- NAD + (S)-3-Hydroxybutyryl-CoA <-> H+ + NADH + Acetoacetyl-CoA in the cytosol. (S)-3-Hydroxybutanoyl-CoA:NAD+ oxidoreductase (EC 1.1.1.35), encoded by NZ_CP035385_1_3338516_3336381 or NZ_CP035385_1_4609742_4611928.
- 3-Hydroxypropanoyl-CoA <-> H2O + Acrylyl-CoA in the cytosol. 3-Hydroxypropionyl-CoA hydro-lyase (EC 4.2.1.17), encoded by NZ_CP035385_1_3338516_3336381 or NZ_CP035385_1_4609742_4611928.
- 3-Hydroxyisovaleryl-CoA <-> H2O + H+ + Dimethylacryloyl-CoA in the cytosol. 3-Hydroxyisopentyl-CoA hydro-lyase (EC 4.2.1.17), encoded by NZ_CP035385_1_3338516_3336381 or NZ_CP035385_1_4609742_4611928.
- (S)-3-Hydroxydodecanoyl-CoA <-> H2O + (2E)-Dodecenoyl-CoA in the cytosol. (S)-3-Hydroxydodecanoyl-CoA hydro-lyase (EC 4.2.1.17), encoded by NZ_CP035385_1_3338516_3336381 or NZ_CP035385_1_4609742_4611928.
- 2-methyl-3-hydroxy-butyryl-CoA <-> H2O + Tiglyl-CoA in the cytosol. (2S,3S)-3-Hydroxy-2-methylbutanoyl-CoA hydro-liase (EC 4.2.1.17), encoded by NZ_CP035385_1_3338516_3336381 or NZ_CP035385_1_4609742_4611928.
- H2O + H+ + Tiglyl-CoA <-> 3-Hydroxy-2-methyl-butyryl-CoA in the cytosol. Enoyl-CoA-hydratase-1 (EC 4.2.1.17), encoded by NZ_CP035385_1_3338516_3336381 or NZ_CP035385_1_4609742_4611928.
- H2O + Methacrylyl-CoA <-> (S)-3-Hydroxyisobutyryl-CoA in the cytosol. (S)-3-Hydroxyisobutyryl-CoA hydro-lyase (EC 4.2.1.17), encoded by NZ_CP035385_1_3338516_3336381 or NZ_CP035385_1_4609742_4611928.
- NAD + (S)-3-Hydroxyhexadecanoyl-CoA <-> H+ + NADH + 3-Oxopalmitoyl-CoA in the cytosol. (S)-3-Hydroxyhexadecanoyl-CoA:NAD+ oxidoreductase (EC 1.1.1.35), encoded by NZ_CP035385_1_3338516_3336381 or NZ_CP035385_1_4609742_4611928.
- (S)-3-Hydroxyhexadecanoyl-CoA <-> H2O + (2E)-Hexadecenoyl-CoA in the cytosol. (S)-3-Hydroxyhexadecanoyl-CoA hydro-lyase (EC 4.2.1.17), encoded by NZ_CP035385_1_3338516_3336381 or NZ_CP035385_1_4609742_4611928.
- NAD + (S)-3-Hydroxydodecanoyl-CoA <-> H+ + NADH + 3-Oxododecanoyl-CoA in the cytosol. (S)-3-Hydroxydodecanoyl-CoA:NAD+ oxidoreductase (EC 1.1.1.35), encoded by NZ_CP035385_1_3338516_3336381 or NZ_CP035385_1_4609742_4611928.
- NAD + (S)-Hydroxydecanoyl-CoA <-> H+ + NADH + 3-Oxodecanoyl-CoA in the cytosol. (S)-Hydroxydecanoyl-CoA:NAD+ oxidoreductase (EC 1.1.1.35), encoded by NZ_CP035385_1_3338516_3336381 or NZ_CP035385_1_4609742_4611928.
- (S)-Hydroxydecanoyl-CoA <-> H2O + (2E)-Decenoyl-CoA in the cytosol. (S)-Hydroxydecanoyl-CoA hydro-lyase (EC 4.2.1.17), encoded by NZ_CP035385_1_3338516_3336381 or NZ_CP035385_1_4609742_4611928.
- NAD + (S)-Hydroxyoctanoyl-CoA <-> H+ + NADH + 3-Oxooctanoyl-CoA in the cytosol. (S)-Hydroxyoctanoyl-CoA:NAD+ oxidoreductase (EC 1.1.1.35), encoded by NZ_CP035385_1_3338516_3336381 or NZ_CP035385_1_4609742_4611928.
- (S)-Hydroxyoctanoyl-CoA <-> H2O + (2E)-Octenoyl-CoA in the cytosol. (S)-Hydroxyoctanoyl-CoA hydro-lyase (EC 4.2.1.17), encoded by NZ_CP035385_1_3338516_3336381 or NZ_CP035385_1_4609742_4611928.
- NAD + (S)-Hydroxyhexanoyl-CoA <-> H+ + NADH + 3-Oxohexanoyl-CoA in the cytosol. (S)-Hydroxyhexanoyl-CoA:NAD+ oxidoreductase (EC 1.1.1.35), encoded by NZ_CP035385_1_3338516_3336381 or NZ_CP035385_1_4609742_4611928.
- (S)-Hydroxyhexanoyl-CoA <-> H2O + (2E)-Hexenoyl-CoA in the cytosol. (S)-Hydroxyhexanoyl-CoA hydro-lyase (EC 4.2.1.17), encoded by NZ_CP035385_1_3338516_3336381 or NZ_CP035385_1_4609742_4611928.
- NAD + 3alpha,7alpha,24-Trihydroxy-5beta-cholestanoyl-CoA <-> H+ + NADH + 3alpha,7alpha-Dihydroxy-5beta-24-oxocholestanoyl-CoA in the cytosol. 3alpha,7alpha,24-trihydroxy-5beta-cholestanoyl-CoA:NAD+ oxidoreductase (EC 1.1.1.35), encoded by NZ_CP035385_1_3338516_3336381 or NZ_CP035385_1_4609742_4611928.
- NAD + 3alpha,7alpha,12alpha,24-Tetrahydroxy-5beta-cholestanoyl-CoA <-> H+ + NADH + 3alpha,7alpha,12alpha-Trihydroxy-5beta-24-oxocholestanoyl-CoA in the cytosol. 3alpha,7alpha,12alpha,24-tetrahydroxy-5beta-cholestanoyl-CoA:NAD+ oxidoreductase (EC 1.1.1.35), encoded by NZ_CP035385_1_3338516_3336381 or NZ_CP035385_1_4609742_4611928.
- NAD + (24R,25R)-3alpha,7alpha,12alpha,24-Tetrahydroxy-5beta-cholestan-26- oyl-CoA <-> H+ + NADH + 3alpha,7alpha,12alpha-Trihydroxy-5beta-24-oxocholestanoyl-CoA in the cytosol. 3alpha,7alpha,12alpha,24-tetrahydroxy-5beta-cholestanoyl-CoA:NAD+ oxidoreductase (EC 1.1.1.35), encoded by NZ_CP035385_1_3338516_3336381 or NZ_CP035385_1_4609742_4611928.
- NAD + (Hydroxymethylphenyl)succinyl-CoA <-> H+ + NADH + Benzoylsuccinyl-CoA in the cytosol. (3S)-3-Hydroxyacyl-CoA:NAD+ oxidoreductase (EC 1.1.1.35), encoded by NZ_CP035385_1_3338516_3336381 or NZ_CP035385_1_4609742_4611928.
- H2O + cis-2-Methyl-5-isopropylhexa-2,5-dienoyl-CoA <-> 3-Hydroxy-2,6-dimethyl-5-methylene-heptanoyl-CoA in the cytosol. cis-2-Methyl-5-isopropylhexa-2,5-dienoyl-CoA hydro-lyase (EC 4.2.1.17), encoded by NZ_CP035385_1_3338516_3336381 or NZ_CP035385_1_4609742_4611928.
- H2O + trans-2-Methyl-5-isopropylhexa-2,5-dienoyl-CoA <-> 3-Hydroxy-2,6-dimethyl-5-methylene-heptanoyl-CoA in the cytosol. trans-2-Methyl-5-isopropylhexa-2,5-dienoyl-CoA hydro-lyase (EC 4.2.1.17), encoded by NZ_CP035385_1_3338516_3336381 or NZ_CP035385_1_4609742_4611928.
- H+ + NADH + 3-Oxoadipyl-CoA -> NAD + (3S)-3-Hydroxyadipyl-CoA in the cytosol. (S)-3-hydroxyacyl-CoA:NAD+ oxidoreductase (EC 1.1.1.35), encoded by NZ_CP035385_1_3338516_3336381 or NZ_CP035385_1_4609742_4611928.
- H2O + 5-Carboxy-2-pentenoyl-CoA <-> H+ + (3S)-3-Hydroxyadipyl-CoA in the cytosol. (3S)-3-hydroxyacyl-CoA hydro-lyase (EC 4.2.1.17), encoded by NZ_CP035385_1_3338516_3336381 or NZ_CP035385_1_4609742_4611928.
- NAD + (S)-3-Hydroxyacyl-CoA <-> H+ + NADH + 3-Oxoacyl-CoA in the cytosol. (3S)-3-Hydroxyacyl-CoA:NAD+ oxidoreductase (EC 1.1.1.35), encoded by NZ_CP035385_1_3338516_3336381 or NZ_CP035385_1_4609742_4611928.
- (S)-3-Hydroxyacyl-CoA <-> H2O + trans-2-Enoyl-CoA in the cytosol. (3S)-3-Hydroxyacyl-CoA hydro-lyase (EC 4.2.1.17), encoded by NZ_CP035385_1_3338516_3336381 or NZ_CP035385_1_4609742_4611928.
- (R)-3-Hydroxyacyl-CoA <-> H2O + cis-2,3-Dehydroacyl-CoA in the cytosol. (3R)-3-Hydroxyacyl-CoA hydro-lyase (EC 4.2.1.17), encoded by NZ_CP035385_1_3338516_3336381 or NZ_CP035385_1_4609742_4611928.
- H+ + NADH + 3-Oxotetradecanoyl-CoA -> NAD + (S)-3-Hydroxytetradecanoyl-CoA in the cytosol. (S)-3-Hydroxytetradecanoyl-CoA:NAD+ oxidoreductase (EC 1.1.1.35), encoded by NZ_CP035385_1_3338516_3336381 or NZ_CP035385_1_4609742_4611928.
- (S)-3-Hydroxytetradecanoyl-CoA <-> H2O + (2E)-Tetradecenoyl-CoA in the cytosol. (S)-3-Hydroxytetradecanoyl-CoA hydro-lyase (EC 4.2.1.17), encoded by NZ_CP035385_1_3338516_3336381 or NZ_CP035385_1_4609742_4611928.
- 3-Hydroxy-OPC8-CoA <-> H2O + trans-2-Enoyl-OPC8-CoA in the cytosol. rxn07679 (EC 4.2.1.17), encoded by NZ_CP035385_1_3338516_3336381 or NZ_CP035385_1_4609742_4611928.
- NAD + 3-Hydroxy-OPC8-CoA <-> H+ + NADH + 3-Oxo-OPC8-CoA in the cytosol. rxn07680 (EC 1.1.1.35), encoded by NZ_CP035385_1_3338516_3336381 or NZ_CP035385_1_4609742_4611928.
- 3-Hydroxy-OPC6-CoA <-> H2O + trans-2-Enoyl-OPC6-CoA in the cytosol. rxn07683 (EC 4.2.1.17), encoded by NZ_CP035385_1_3338516_3336381 or NZ_CP035385_1_4609742_4611928.
- NAD + 3-Hydroxy-OPC6-CoA <-> H+ + NADH + 3-Oxo-OPC6-CoA in the cytosol. rxn07684 (EC 1.1.1.35), encoded by NZ_CP035385_1_3338516_3336381 or NZ_CP035385_1_4609742_4611928.
- 3-Hydroxy-OPC4-CoA <-> H2O + trans-2-Enoyl-OPC4-CoA in the cytosol. rxn07687 (EC 4.2.1.17), encoded by NZ_CP035385_1_3338516_3336381 or NZ_CP035385_1_4609742_4611928.
- NAD + 3-Hydroxy-OPC4-CoA <-> H+ + NADH + 3-Oxo-OPC4-CoA in the cytosol. rxn07688 (EC 1.1.1.35), encoded by NZ_CP035385_1_3338516_3336381 or NZ_CP035385_1_4609742_4611928.
- H2O + (2E)-5-Methylhexa-2,4-dienoyl-CoA <-> 3-Hydroxy-5-methylhex-4-enoyl-CoA in the cytosol. 3-hydroxy-5-methylhex-4-enoyl-CoA hydro-lyase (EC 4.2.1.17), encoded by NZ_CP035385_1_3338516_3336381 or NZ_CP035385_1_4609742_4611928.
- NAD + 3-Hydroxy-5-methylhex-4-enoyl-CoA <-> H+ + NADH + 5-Methyl-3-oxo-4-hexenoyl-CoA in the cytosol. 3-hydroxy-5-methylhex-4-enoyl-CoA:NAD+ oxidoreductase (EC 1.1.1.35), encoded by NZ_CP035385_1_3338516_3336381 or NZ_CP035385_1_4609742_4611928.
- (S)-3-Hydroxyoctadecanoyl-CoA <-> H2O + (2E)-Octadecenoyl-CoA in the cytosol. 3-hydroxyacyl-CoA dehydratase (3-hydroxyoctadecanoyl-CoA) (EC 4.2.1.17), encoded by NZ_CP035385_1_3338516_3336381 or NZ_CP035385_1_4609742_4611928.
- NAD + (S)-3-Hydroxyoctadecanoyl-CoA -> H+ + NADH + 3-Oxostearoyl-CoA in the cytosol. 3-hydroxyacyl-CoA dehydrogenase (3-oxooctadecanoyl-CoA) (EC 1.1.1.35), encoded by NZ_CP035385_1_3338516_3336381 or NZ_CP035385_1_4609742_4611928.
- H+ + O2 + strcoa -> H2O2 + (2E)-Octadecenoyl-CoA in the cytosol. acyl-CoA oxidase (octadecanoyl-CoA), peroxisomal (EC 1.3.3.6), no gene assigned.
- O2 + Palmitoyl-CoA -> H2O2 + (2E)-Hexadecenoyl-CoA in the cytosol. acyl-CoA oxidase (hexadecanoyl-CoA), peroxisomal (EC 1.3.3.6), no gene assigned.
- O2 + Myristoyl-CoA -> H2O2 + (2E)-Tetradecenoyl-CoA in the cytosol. acyl-CoA oxidase (EC 1.3.3.6), no gene assigned.
- O2 + Lauroyl-CoA -> H2O2 + (2E)-Dodecenoyl-CoA in the cytosol. acyl-CoA oxidase (dodecanoyl-CoA), peroxisomal (EC 1.3.3.6), no gene assigned.
- O2 + Decanoyl-CoA -> H2O2 + (2E)-Decenoyl-CoA in the cytosol. acyl-CoA oxidase (decanoyl-CoA), peroxisomal (EC 1.3.3.6), no gene assigned.
- H2O + H+ + Methacrylyl-CoA <-> 3-Hydroxyisobutyryl-CoA in the cytosol. Enoyl-CoA hydratase (EC 4.2.1.17), encoded by NZ_CP035385_1_3338516_3336381 or NZ_CP035385_1_4609742_4611928.
- NAD + (2R)-3-hydroxy-2-methylpropanoate <-> H+ + NADH + (2S)-2-methyl-3-oxopropanoate in the cytosol. 3-Hydroxy-2-methylpropanoate:NAD+ oxidoreductase (EC 1.1.1.35), encoded by NZ_CP035385_1_3338516_3336381 or NZ_CP035385_1_4609742_4611928.

Genes: NZ_CP035385_1_3338516_3336381, NZ_CP035385_1_4609742_4611928

Subsystem: methyl ketone biosynthesis (engineered)